Ubiquinone and other terpenoid-quinone biosynthesis in Merdimmobilis hominis
Subsystem of 1841867.273 (emmamglass/ProbioticsAndWomensHealth), a genome-scale metabolic model of Merdimmobilis hominis. It holds 12 reactions and 9 genes.
The model file names no subsystems; reactions are grouped by the subsystem or pathway that their identifiers have in BiGG, VMH, KEGG or MetaCyc, so a group may be only a fragment of its pathway.
Gene identifiers with a prefix, such as tbh:Tbon_07090, appear to be sequence matches in KEGG and can belong to other species.

1. R08774 (rxn15783_c), EC 2.1.1.201
   2-Polyprenyl-6-methoxy-1,4-benzoquinone + S-Adenosyl-L-methionine <=> 2-Polyprenyl-3-methyl-6-methoxy-1,4-benzoquinone + S-Adenosyl-homocysteine + H+  (cytosol)
   Genes: tbh:Tbon_07090

2. S-Adenosyl-L-Methione:Demethylmenaquinone Methyltransferase (rxn06831_c), EC 2.1.1.163
   2dmmq7 + S-Adenosyl-L-methionine <=> S-Adenosyl-homocysteine + H+ + mql7  (cytosol)
   Genes: tbh:Tbon_07090

3. S-adenosyl-L-methione:demethylmenaquinol methyltransferase (rxn16584_c), EC 2.1.1.163
   Demethylmenaquinol + S-Adenosyl-L-methionine <=> S-Adenosyl-homocysteine + H+ + Menaquinol  (cytosol)
   Genes: tbh:Tbon_07090

4. R05614 (rxn32357_c), EC 2.1.1.64
   2-Octaprenyl-3-methyl-5-hydroxy-6-methoxy-1,4-benzoquinone + S-Adenosyl-L-methionine <=> Ubiquinone-8 + S-Adenosyl-homocysteine + 3 H+  (cytosol)
   Genes: ctm:Cabther_A1509

5. S-Adenosyl-L-Methionine:3-(All-Trans-Octaprenyl)Benzene-1,2-Diol 2-O-Methyltransferase (rxn03395_c), EC 2.1.1.222
   2-Octaprenyl-6-hydroxyphenol + S-Adenosyl-L-methionine <=> 2-Octaprenyl-6-methoxyphenol + S-Adenosyl-homocysteine + H+  (cytosol)
   Genes: ctm:Cabther_A1509

6. S-Adenosyl-L-Methionine:3-Polyprenylcatechol 1-O-Methyltransferase; (rxn33220_c), EC 2.1.1.-, 2.1.1.222
   3-Polyprenylcatechol + S-Adenosyl-L-methionine <=> 2-Polyprenyl-6-methoxyphenol + S-Adenosyl-homocysteine + H+  (cytosol)
   Genes: ctm:Cabther_A1509

7. R08781 (rxn15785_c), EC 2.1.1.114, 2.1.1.64
   2-Polyprenyl-3-methyl-5-hydroxy-6-methoxy-1,4-benzoquinone + S-Adenosyl-L-methionine <=> S-Adenosyl-homocysteine + Q  (cytosol)
   Genes: ctm:Cabther_A1509

8. Nadh:Menaquinone Oxidoreductase (rxn11156_c), EC 1.6.5.2
   mql7 + NADH + H+ <=> Menaquinol + NAD  (cytosol)
   Genes: bbp:BBPR_1114 or dat:HRM2_16600 or nth:Nther_0880 or pmy:Pmen_1688 or mtp:Mthe_1261

9. rxn03397_c, EC 2.1.1.201
   2-Octaprenyl-6-methoxy-1,4-benzoquinone + S-Adenosyl-L-methionine => 2-Octaprenyl-3-methyl-6-methoxy-1,4-benzoquinone + S-Adenosyl-homocysteine + H+  (cytosol)
   Genes: tbh:Tbon_07090

10. rxn04674 (rxn04674_c), EC 2.1.1.163
   Demethylphylloquinone + S-Adenosyl-L-methionine => Vitamin K1 + S-Adenosyl-homocysteine + H+  (cytosol)
   Genes: tbh:Tbon_07090

11. R07501 (rxn23797_c), EC 2.1.1.-, 2.1.1.295
   2-Methyl-6-phytylquinol + S-Adenosyl-L-methionine => 2,3-Dimethyl-5-phytylquinol + S-Adenosyl-homocysteine + H+  (cytosol)
   Genes: scar:DWB96_02690

12. Tyrosine Transaminase (rxn37937_c), EC 2.6.1.1, 2.6.1.5, 2.6.1.57
   L-Tyrosine + 2-Oxoglutarate <=> p-hydroxyphenylpyruvate + L-Glutamate  (cytosol)
   Genes: mdv:C5Q96_00430